One subsystem of filtered-Reactions.tbl (DriesClose/Validation-PaRMMoSaHN), a genome-scale metabolic model of an organism or community that the file does not name: 10 reactions and 9 genes.

reaction | equation | compartment | EC | gene rule | PMID
glutamate racemase | L-Glutamate <=> D-Glutamate | cytosol | 5.1.1.3 | MAHDIM_07305 | -
UDP-N-acetylmuramoyl-L-alanine:D-glutamate ligase(ADP-forming) | ATP + D-Glutamate + UDP-N-acetylmuramoyl-L-alanine => Phosphate + H+ + ADP + UDP-N-acetylmuramoyl-L-alanyl-D-glutamate | cytosol | 6.3.2.9 | MAHDIM_08665 | -
UDP-N-acetylmuramoyl-L-alanyl-D-glutamate:(L)-meso-2,6-diaminoheptanedioate gamma-ligase (ADP-forming) | ATP + meso-2,6-Diaminopimelate + UDP-N-acetylmuramoyl-L-alanyl-D-glutamate => Phosphate + H+ + ADP + UDP-N-acetylmuramoyl-L-alanyl-D-gamma-glutamyl-meso-2-6-diaminopimelate | cytosol | 6.3.2.13 | MAHDIM_10240 | -
UDP-N-acetylmuramoyl-L-alanyl-D-glutamyl-meso-2,6-diaminoheptanedioate:D-alanyl-D-alanine ligase(ADP-forming) | ATP + Ala-Ala + UDP-N-acetylmuramoyl-L-alanyl-D-gamma-glutamyl-meso-2-6-diaminopimelate => Phosphate + H+ + ADP + UDP-N-acetylmuramoyl-L-alanyl-D-glutamyl-6-carboxy-L-lysyl-D-alanyl- D-alanine | cytosol | 6.3.2.10 | MAHDIM_02360 | -
Phosphoenolpyruvate:UDP-N-acetyl-D-glucosamine 1-carboxyvinyl-transferase | Phosphoenolpyruvate + UDP-N-acetylglucosamine => Phosphate + UDP-N-acetylglucosamine enolpyruvate | cytosol | 2.5.1.7 | MAHDIM_02205 or MAHDIM_03020 | -
UDP-N-acetylmuramate:NADP+ oxidoreductase | H+ + NADH + UDP-N-acetylglucosamine enolpyruvate => NAD + UDP-MurNAc | cytosol | 1.3.1.98, 1.1.1.158 | MAHDIM_06615 | -
UDP-N-acetylmuramate:L-alanine ligase (ADP-forming) | ATP + L-Alanine + UDP-MurNAc => Phosphate + H+ + ADP + UDP-N-acetylmuramoyl-L-alanine | cytosol | 6.3.2.8 | MAHDIM_11720 | -
UDP-N-acetylmuramate:NADP+ oxidoreductase | H+ + NADPH + UDP-N-acetylglucosamine enolpyruvate => NADP + UDP-MurNAc | cytosol | 1.3.1.98, 1.1.1.158 | MAHDIM_06615 | -
D-AlanineD-Alanine ligase (ADP-forming) | ATP + 2 D-Alanine => Phosphate + H+ + ADP + Ala-Ala | cytosol | 6.3.2.4 | MAHDIM_02355 | -
UDP-N-acetylmuramoyl-L-alanyl-D-glutamyl-L-lysine:alanyl-D-alanine ligase (ADP-forming) | ATP + Ala-Ala + UDP-N-acetylmuramoyl-L-alanyl-D-glutamyl-L-lysine => Phosphate + H+ + ADP + UDP-N-acetylmuramoyl-L-alanyl-D-glutamyl-L-lysyl-D-alanyl-D-alanine | cytosol | 6.3.2.10 | MAHDIM_02360 | -

Genes: MAHDIM_07305, MAHDIM_02205, MAHDIM_03020, MAHDIM_02355, MAHDIM_08665, MAHDIM_10240, MAHDIM_06615, MAHDIM_11720, MAHDIM_02360

Subsystem: UDP-N-acetylmuramoyl-pentapeptide biosynthesis I (meso-diaminopimelate containing)